TequiWA (maureencarey/paradigm): Cell Envelope Biosynthesis
Organism: an organism or community that the file does not name
27 reactions and 8 genes.
The model file names no subsystems; reactions are grouped by the subsystem or pathway that their identifiers have in BiGG, VMH, KEGG or MetaCyc, so a group may be only a fragment of its pathway.

- 3-Oxododecanoyl-[acyl-carrier protein] + H+ + NADPH → (R)-3-Hydroxydodecanoyl-[acyl-carrier protein] + NADP+ in the cytosol. 3-oxoacyl-[acyl-carrier-protein] reductase (n-C12:0) (EC 2.3.1.-, 2.3.1.86, 2.3.1.85, 1.1.1.100), encoded by BEWA_000200-t26_1-p1.
- 3-oxo-cis-myristol-7-eoyl-[acyl-carrier protein] + H+ + NADPH → (R)-3-hydroxy-cis-myristol-7-eoyl-[acyl-carrier protein] + NADP+ in the cytosol. 3-oxoacyl-[acyl-carrier-protein] reductase (n-C14:1) (EC 1.1.1.100), encoded by BEWA_000200-t26_1-p1.
- 3-oxo-cis-palm-9-eoyl-[acyl-carrier protein] + H+ + NADPH → (R)-3-hydroxy-cis-palm-9-eoyl-[acyl-carrier protein] + NADP+ in the cytosol. 3-oxoacyl-[acyl-carrier-protein] reductase (n-C16:1) (EC 1.1.1.100), encoded by BEWA_000200-t26_1-p1.
- Acyl carrier protein + ATP + Octadecenoate (n-C18:1) → AMP + Cis-octadec-11-enoyl-[acyl-carrier protein] (n-C18:1) + Diphosphate in the cytosol. Acyl-[acyl-carrier-protein] synthetase  (n-C18:1), encoded by BEWA_018290-t26_1-p1 or BEWA_025320-t26_1-p1 or BEWA_033550-t26_1-p1.
- Acyl carrier protein + ATP + Octadecanoate (n-C18:0) → AMP + Octadecanoyl-ACP (n-C18:0ACP) + Diphosphate in the cytosol. Acyl-[acyl-carrier-protein] synthetase  (n-C18:0) (EC 6.2.1.20), encoded by BEWA_018290-t26_1-p1 or BEWA_025320-t26_1-p1 or BEWA_033550-t26_1-p1.
- Acyl carrier protein + ATP + Octanoate (n-C8:0) → AMP + Octanoyl-ACP (n-C8:0ACP) + Diphosphate in the cytosol. Acyl-[acyl-carrier-protein] synthetase  (n-C8:0) (EC 6.2.1.), encoded by BEWA_018290-t26_1-p1 or BEWA_025320-t26_1-p1 or BEWA_033550-t26_1-p1.
- GDP + H+ + D-Mannose 1-phosphate → GDP-D-mannose + Phosphate in the cytosol. Mannose-1-phosphate guanylyltransferase (GDP) (EC 2.7.7.22), encoded by BEWA_024620-t26_1-p1.
- 3-Oxotetradecanoyl-[acyl-carrier protein] + H+ + NADPH → (R)-3-Hydroxytetradecanoyl-[acyl-carrier protein] + NADP+ in the cytosol. 3-oxoacyl-[acyl-carrier-protein] reductase (n-C14:0) (EC 2.3.1.-, 2.3.1.86, 2.3.1.85, 1.1.1.100), encoded by BEWA_000200-t26_1-p1.
- 3-Oxooctanoyl-[acyl-carrier protein] + H+ + NADPH → (R)-3-Hydroxyoctanoyl-[acyl-carrier protein] + NADP+ in the cytosol. 3-oxoacyl-[acyl-carrier-protein] reductase (n-C8:0) (EC 2.3.1.-, 2.3.1.86, 2.3.1.85, 1.1.1.100), encoded by BEWA_000200-t26_1-p1.
- Acyl carrier protein + ATP + Tetradecanoate (n-C14:0) → AMP + Myristoyl-ACP (n-C14:0ACP) + Diphosphate in the cytosol. Acyl-[acyl-carrier-protein] synthetase (n-C14:0) (EC 6.2.1.20), encoded by BEWA_018290-t26_1-p1 or BEWA_025320-t26_1-p1 or BEWA_033550-t26_1-p1.
- Acyl carrier protein + ATP + Hexadecanoate (n-C16:0) → AMP + Palmitoyl-ACP (n-C16:0ACP) + Diphosphate in the cytosol. Acyl-[acyl-carrier-protein] synthetase  (n-C16:0) (EC 6.2.1.20), encoded by BEWA_018290-t26_1-p1 or BEWA_025320-t26_1-p1 or BEWA_033550-t26_1-p1.
- Acyl carrier protein + ATP + Hexadecenoate (n-C16:1) → AMP + Cis-hexadec-9-enoyl-[acyl-carrier protein] (n-C16:1) + Diphosphate in the cytosol. Acyl-[acyl-carrier-protein] synthetase  (n-C16:1), encoded by BEWA_018290-t26_1-p1 or BEWA_025320-t26_1-p1 or BEWA_033550-t26_1-p1.
- Acyl carrier protein + ATP + Dodecanoate (n-C12:0) → AMP + Dodecanoyl-ACP (n-C12:0ACP) + Diphosphate in the cytosol. Acyl-[acyl-carrier-protein] synthetase  (n-C12:0) (EC 6.2.1.), encoded by BEWA_018290-t26_1-p1 or BEWA_025320-t26_1-p1 or BEWA_033550-t26_1-p1.
- D-Glucose 1-phosphate + H+ + UTP → Diphosphate + UDPglucose in the cytosol. UTP-glucose-1-phosphate uridylyltransferase (irreversible) (EC 2.7.7.64, 2.7.7.9), encoded by BEWA_024620-t26_1-p1.
- 3-oxo-cis-dodec-5-enoyl-[acyl-carrier protein] + H+ + NADPH → (R)-3-hydroxy-cis-dodec-5-enoyl-[acyl-carrier protein] + NADP+ in the cytosol. 3-oxoacyl-[acyl-carrier-protein] reductase (n-C12:1) (EC 1.1.1.100), encoded by BEWA_000200-t26_1-p1.
- 3-Oxohexadecanoyl-[acyl-carrier protein] + H+ + NADPH → R-3-hydroxypalmitoyl-[acyl-carrier protein] + NADP+ in the cytosol. 3-oxoacyl-[acyl-carrier-protein] reductase (n-C16:0) (EC 2.3.1.-, 2.3.1.86, 2.3.1.85, 1.1.1.100), encoded by BEWA_000200-t26_1-p1.
- 3-Oxooctadecanoyl-[acyl-carrier protein] + H+ + NADPH → (R)-3-Hydroxyoctadecanoyl-[acyl-carrier protein] + NADP+ in the cytosol. 3-oxoacyl-[acyl-carrier-protein] reductase (n-C18:0) (EC 1.1.1.100), encoded by BEWA_000200-t26_1-p1.
- DTTP + D-Glucose 1-phosphate + H+ → DTDPglucose + Diphosphate in the cytosol. Glucose-1-phosphate thymidylyltransferase (EC 2.7.7.24), encoded by BEWA_024620-t26_1-p1.
- D-Glucosamine 1-phosphate → D-Glucosamine 6-phosphate in the cytosol. Phosphoglucosamine mutase (EC 5.4.2.10), encoded by BEWA_034830-t26_1-p1.
- N-Acetyl-D-glucosamine 1-phosphate + H+ + UTP → Diphosphate + UDP-N-acetyl-D-glucosamine in the cytosol. UDP-N-acetylglucosamine diphosphorylase (EC 2.7.7.23), encoded by BEWA_028980-t26_1-p1.
- 3-Oxodecanoyl-[acyl-carrier protein] + H+ + NADPH → (R)-3-Hydroxydecanoyl-[acyl-carrier protein] + NADP+ in the cytosol. 3-oxoacyl-[acyl-carrier-protein] reductase (n-C10:0) (EC 2.3.1.-, 2.3.1.86, 2.3.1.85, 1.1.1.100), encoded by BEWA_000200-t26_1-p1.
- 3-oxo-cis-vacc-11-enoyl-[acyl-carrier protein] + H+ + NADPH → (R)-3-hydroxy-cis-vacc-11-enoyl-[acyl-carrier protein] + NADP+ in the cytosol. 3-oxoacyl-[acyl-carrier-protein] reductase (n-C18:1) (EC 1.1.1.100), encoded by BEWA_000200-t26_1-p1.
- Acetoacetyl-ACP + H+ + NADPH → (3R)-3-Hydroxyacyl-[acyl-carrier protein] + NADP+ in the cytosol. 3-oxoacyl-[acyl-carrier-protein] reductase (n-C4:0) (EC 1.1.1.100), encoded by BEWA_000200-t26_1-p1.
- 3-Oxohexanoyl-[acyl-carrier protein] + H+ + NADPH → (R)-3-Hydroxyhexanoyl-[acyl-carrier protein] + NADP+ in the cytosol. 3-oxoacyl-[acyl-carrier-protein] reductase (n-C6:0) (EC 2.3.1.-, 2.3.1.86, 2.3.1.85, 1.1.1.100), encoded by BEWA_000200-t26_1-p1.
- Acyl carrier protein + ATP + Tetradecenoate (n-C14:1) → AMP + Diphosphate + Cis-tetradec-7-enoyl-[acyl-carrier protein] (n-C14:1) in the cytosol. Acyl-[acyl-carrier-protein] synthetase  (n-C14:1) (EC 6.2.1.20), encoded by BEWA_018290-t26_1-p1 or BEWA_025320-t26_1-p1 or BEWA_033550-t26_1-p1.
- Acyl carrier protein + ATP + Decanoate (n-C10:0) → AMP + Decanoyl-ACP (n-C10:0ACP) + Diphosphate in the cytosol. Acyl-[acyl-carrier-protein] synthetase  (n-C10:0) (EC 6.2.1.20), encoded by BEWA_018290-t26_1-p1 or BEWA_025320-t26_1-p1 or BEWA_033550-t26_1-p1.
- D-Fructose 6-phosphate + L-Glutamine → D-Glucosamine 6-phosphate + L-Glutamate in the cytosol. Glutamine-fructose-6-phosphate transaminase (EC 2.6.1.16), encoded by BEWA_051490-t26_1-p1.

Genes: BEWA_000200-t26_1-p1, BEWA_018290-t26_1-p1, BEWA_025320-t26_1-p1, BEWA_033550-t26_1-p1, BEWA_024620-t26_1-p1, BEWA_034830-t26_1-p1, BEWA_028980-t26_1-p1, BEWA_051490-t26_1-p1